# Fatty acid metabolism - Thiospirochaeta perfilievii
KEGG pathway sper01212
Organism: Thiospirochaeta perfilievii (Prokaryotes > Bacteria > Spirochaetota > Thiospirochaeta)
Projected from a reference pathway through KEGG orthologs, so not all of it need apply to this organism.
Class: Pathway map

[Fatty acid biosynthesis, initiation (module M00082, partly present)]
Step 1: Acetyl-CoA => Malonyl-CoA. Reaction R00742. No gene is listed for this step.
Step 2: Malonyl-CoA => Malonyl-[acyl-carrier protein]. Malonyl-CoA + Acyl-carrier protein <=> CoA + Malonyl-[acyl-carrier protein] (R01626, EC 2.3.1.39). Catalysed by [acyl-carrier-protein] S-malonyltransferase: EW093_03320.
Step 3: From the substrate of step 1: Acetyl-CoA => Acetyl-[acyl-carrier protein]. Reaction R01624. No gene is listed for this step.
Step 4: Acetyl-[acyl-carrier protein] + Malonyl-[acyl-carrier protein] => Acetoacetyl-[acp]. Acetyl-[acyl-carrier protein] + Malonyl-[acyl-carrier protein] <=> Acetoacetyl-[acp] + CO2 + Acyl-carrier protein (R04355, EC 2.3.1.179). Catalysed by 3-oxoacyl-[acyl-carrier-protein] synthase II: fabF (EW093_03330).
- Alternative to steps 3-4: Acetyl-CoA + Malonyl-[acyl-carrier protein] => Acetoacetyl-[acp]. Acetyl-CoA + Malonyl-[acyl-carrier protein] <=> Acetoacetyl-[acp] + CoA + CO2 (R10707, EC 2.3.1.180). Catalysed by 3-oxoacyl-[acyl-carrier-protein] synthase III: EW093_03315.

[Further reactions]
- Acetoacetyl-[acp] => (3R)-3-Hydroxybutanoyl-[acyl-carrier protein]. (3R)-3-Hydroxybutanoyl-[acyl-carrier protein] + NADP+ <=> Acetoacetyl-[acp] + NADPH + H+ (R04533, EC 1.1.1.100). Catalysed by 3-oxoacyl-[acyl-carrier protein] reductase: fabG (EW093_03325).
- But-2-enoyl-[acyl-carrier protein] => Butyryl-[acp]. Butyryl-[acp] + NAD+ <=> But-2-enoyl-[acyl-carrier protein] + NADH + H+ (R04429, EC 1.3.1.9). Catalysed by enoyl-[acyl-carrier protein] reductase / trans-2-enoyl-CoA reductase (NAD+): EW093_03335.
- Butyryl-[acp] + Malonyl-[acyl-carrier protein] => 3-Oxohexanoyl-[acp]. Butyryl-[acp] + Malonyl-[acyl-carrier protein] <=> 3-Oxohexanoyl-[acp] + CO2 + Acyl-carrier protein (R04952, EC 2.3.1.179). Catalysed by 3-oxoacyl-[acyl-carrier-protein] synthase II: fabF.
- 3-Oxohexanoyl-[acp] => (3R)-3-Hydroxyhexanoyl-[acyl-carrier protein]. (3R)-3-Hydroxyhexanoyl-[acyl-carrier protein] + NADP+ <=> 3-Oxohexanoyl-[acp] + NADPH + H+ (R04953, EC 1.1.1.100). Catalysed by 3-oxoacyl-[acyl-carrier protein] reductase: fabG.
- trans-Hex-2-enoyl-[acp] => Hexanoyl-[acp]. Hexanoyl-[acp] + NAD+ <=> trans-Hex-2-enoyl-[acp] + NADH + H+ (R04955, EC 1.3.1.9). Catalysed by enoyl-[acyl-carrier protein] reductase / trans-2-enoyl-CoA reductase (NAD+): EW093_03335.
- Hexanoyl-[acp] + Malonyl-[acyl-carrier protein] => 3-Oxooctanoyl-[acp]. Hexanoyl-[acp] + Malonyl-[acyl-carrier protein] <=> 3-Oxooctanoyl-[acp] + CO2 + Acyl-carrier protein (R04957, EC 2.3.1.179). Catalysed by 3-oxoacyl-[acyl-carrier-protein] synthase II: fabF.
- 3-Oxooctanoyl-[acp] => (3R)-3-Hydroxyoctanoyl-[acyl-carrier protein]. (3R)-3-Hydroxyoctanoyl-[acyl-carrier protein] + NADP+ <=> 3-Oxooctanoyl-[acp] + NADPH + H+ (R04536, EC 1.1.1.100). Catalysed by 3-oxoacyl-[acyl-carrier protein] reductase: fabG.
- trans-Oct-2-enoyl-[acp] => Octanoyl-[acp]. Octanoyl-[acp] + NAD+ <=> trans-Oct-2-enoyl-[acp] + NADH + H+ (R04958, EC 1.3.1.9). Catalysed by enoyl-[acyl-carrier protein] reductase / trans-2-enoyl-CoA reductase (NAD+): EW093_03335.
- Octanoyl-[acp] + Malonyl-[acyl-carrier protein] => 3-Oxodecanoyl-[acp]. Octanoyl-[acp] + Malonyl-[acyl-carrier protein] <=> 3-Oxodecanoyl-[acp] + CO2 + Acyl-carrier protein (R04960, EC 2.3.1.179). Catalysed by 3-oxoacyl-[acyl-carrier-protein] synthase II: fabF.
- 3-Oxodecanoyl-[acp] => (3R)-3-Hydroxydecanoyl-[acyl-carrier protein]. (3R)-3-Hydroxydecanoyl-[acyl-carrier protein] + NADP+ <=> 3-Oxodecanoyl-[acp] + NADPH (R04534, EC 1.1.1.100). Catalysed by 3-oxoacyl-[acyl-carrier protein] reductase: fabG.
- trans-Dec-2-enoyl-[acp] => Decanoyl-[acp]. Decanoyl-[acp] + NAD+ <=> trans-Dec-2-enoyl-[acp] + NADH + H+ (R04961, EC 1.3.1.9). Catalysed by enoyl-[acyl-carrier protein] reductase / trans-2-enoyl-CoA reductase (NAD+): EW093_03335.
- Decanoyl-[acp] + Malonyl-[acyl-carrier protein] => 3-Oxododecanoyl-[acp]. Decanoyl-[acp] + Malonyl-[acyl-carrier protein] <=> 3-Oxododecanoyl-[acp] + CO2 + Acyl-carrier protein (R04963, EC 2.3.1.179). Catalysed by 3-oxoacyl-[acyl-carrier-protein] synthase II: fabF.
- 3-Oxododecanoyl-[acp] => (3R)-3-Hydroxydodecanoyl-[acyl-carrier protein]. (3R)-3-Hydroxydodecanoyl-[acyl-carrier protein] + NADP+ <=> 3-Oxododecanoyl-[acp] + NADPH + H+ (R04964, EC 1.1.1.100). Catalysed by 3-oxoacyl-[acyl-carrier protein] reductase: fabG.
- trans-Dodec-2-enoyl-[acp] => Dodecanoyl-[acyl-carrier protein]. Dodecanoyl-[acyl-carrier protein] + NAD+ <=> trans-Dodec-2-enoyl-[acp] + NADH + H+ (R04724, EC 1.3.1.9). Catalysed by enoyl-[acyl-carrier protein] reductase / trans-2-enoyl-CoA reductase (NAD+): EW093_03335.
- Dodecanoyl-[acyl-carrier protein] + Malonyl-[acyl-carrier protein] => 3-Oxotetradecanoyl-[acp]. Dodecanoyl-[acyl-carrier protein] + Malonyl-[acyl-carrier protein] <=> 3-Oxotetradecanoyl-[acp] + CO2 + Acyl-carrier protein (R04726, EC 2.3.1.179). Catalysed by 3-oxoacyl-[acyl-carrier-protein] synthase II: fabF.
- 3-Oxotetradecanoyl-[acp] => (3R)-3-Hydroxytetradecanoyl-[acyl-carrier protein]. (3R)-3-Hydroxytetradecanoyl-[acyl-carrier protein] + NADP+ <=> 3-Oxotetradecanoyl-[acp] + NADPH + H+ (R04566, EC 1.1.1.100). Catalysed by 3-oxoacyl-[acyl-carrier protein] reductase: fabG.
- trans-Tetradec-2-enoyl-[acp] => Tetradecanoyl-[acp]. Tetradecanoyl-[acp] + NAD+ <=> trans-Tetradec-2-enoyl-[acp] + NADH + H+ (R04966, EC 1.3.1.9). Catalysed by enoyl-[acyl-carrier protein] reductase / trans-2-enoyl-CoA reductase (NAD+): EW093_03335.
- Tetradecanoyl-[acp] + Malonyl-[acyl-carrier protein] => 3-Oxohexadecanoyl-[acp]. Tetradecanoyl-[acp] + Malonyl-[acyl-carrier protein] <=> 3-Oxohexadecanoyl-[acp] + CO2 + Acyl-carrier protein (R04968, EC 2.3.1.179). Catalysed by 3-oxoacyl-[acyl-carrier-protein] synthase II: fabF.
- 3-Oxohexadecanoyl-[acp] => (3R)-3-Hydroxypalmitoyl-[acyl-carrier protein]. (3R)-3-Hydroxypalmitoyl-[acyl-carrier protein] + NADP+ <=> 3-Oxohexadecanoyl-[acp] + NADPH + H+ (R04543, EC 1.1.1.100). Catalysed by 3-oxoacyl-[acyl-carrier protein] reductase: fabG.
- trans-Hexadec-2-enoyl-[acp] => Hexadecanoyl-[acp]. Hexadecanoyl-[acp] + NAD+ <=> trans-Hexadec-2-enoyl-[acp] + NADH + H+ (R04969, EC 1.3.1.9). Catalysed by enoyl-[acyl-carrier protein] reductase / trans-2-enoyl-CoA reductase (NAD+): EW093_03335.
- Hexadecanoic acid => Palmitoyl-CoA. ATP + Hexadecanoic acid + CoA <=> AMP + Palmitoyl-CoA + Diphosphate (R01280, EC 6.2.1.3). Catalysed by long-chain-fatty-acid---CoA ligase: EW093_03830, EW093_08470, EW093_09000, EW093_12815.
- Hexadecanoyl-[acp] => 3-Oxostearoyl-[acp]. Hexadecanoyl-[acp] + Malonyl-[acyl-carrier protein] <=> 3-Oxostearoyl-[acp] + Acyl-carrier protein + CO2 (R07762, EC 2.3.1.179). Catalysed by 3-oxoacyl-[acyl-carrier-protein] synthase II: fabF.
- 3-Oxostearoyl-[acp] => (3R)-3-Hydroxyoctadecanoyl-[acyl-carrier protein]. 3-Oxostearoyl-[acp] + NADPH + H+ <=> (3R)-3-Hydroxyoctadecanoyl-[acyl-carrier protein] + NADP+ (R07763, EC 1.1.1.100). Catalysed by 3-oxoacyl-[acyl-carrier protein] reductase: fabG.

[Modules complete in this genome]
- beta-Oxidation, acyl-CoA synthesis (M00086)
